Reactions with no subsystem in an organism or community that the file does not name (part 3 of 3)
Subsystem of S34_minglc_871_04-11-2021 (andreas-wagner-uzh/community-assembly-2022), a genome-scale metabolic model of an organism or community that the file does not name. It holds 726 reactions.

460. ijo1366_ECOLI_650_KDOCT2
   CTP + KDO → PPi + ckdo  (cytosol)

461. L-phenylalanine,tetrahydrobiopterin:oxygen (R07211)
   O2 + L-Phenylalanine + Tetrahydrobiopterin ⇌ L-Tyrosine + 4a-Hydroxytetrahydrobiopterin  (cytosol)

462. 4a-hydroxytetrahydrobiopterin hydro-lyase (R04734)
   4a-Hydroxytetrahydrobiopterin ⇌ H2O + Dihydrobiopterin  (cytosol)

463. ijo1366_ECOLI_622_ICHORS
   chor ⇌ ichor  (cytosol)

464. ijo1366_ECOLI_152_TMPPP
   H+ + 4mpetz + 2mahmp → PPi + thmmp  (cytosol)

465. ijo1366_ECOLI_564_TMPK
   ATP + thmmp → ADP + TPP  (cytosol)

466. ijo1366_ECOLI_484_PRFGS
   H2O + ATP + L-Glutamine + fgam → ADP + Phosphate + L-Glutamate + H+ + fpram  (cytosol)

467. ijo1366_ECOLI_488_PRAIS
   ATP + fpram → ADP + Phosphate + 2 H+ + air  (cytosol)

468. ijo1366_ECOLI_364_AMPMS2
   H2O + NAD + air → NADH + 2 for + 3 H+ + 4ampm  (cytosol)

469. Formate-tetrahydrofolate ligase (ijo1366_FTHFLi)
   ATP + for + Tetrahydrofolate → ADP + Phosphate + 10-Formyltetrahydrofolate  (cytosol)

470. ijo1366_ECOLI_42_AICART
   10-Formyltetrahydrofolate + aicar ⇌ Tetrahydrofolate + fprica  (cytosol)

471. ijo1366_ECOLI_832_GLYCL
   NAD + Glycine + Tetrahydrofolate → NADH + CO2 + 5-10-Methylenetetrahydrofolate + NH3  (cytosol)

472. ijo1366_ECOLI_721_TMDS
   5-10-Methylenetetrahydrofolate + dump → dtmp + dhf  (cytosol)

473. ijo1366_ECOLI_476_DTMPK
   ATP + dtmp ⇌ ADP + dTDP  (cytosol)

474. ijo1366_ECOLI_475_NDPK4
   ATP + dTDP ⇌ ADP + TTP  (cytosol)

475. ijo1366_ECOLI_718_G1PTT
   H+ + Glucose-1-phosphate + TTP → PPi + dtdpglu  (cytosol)

476. ijo1366_ECOLI_32_MTHFR2
   NADH + 2 H+ + 5-10-Methylenetetrahydrofolate → NAD + 5mthf  (cytosol)

477. ijo1366_ECOLI_274_METS
   Homocysteine + 5mthf → L-Methionine + H+ + Tetrahydrofolate  (cytosol)

478. ijo1366_ECOLI_1146_GHMT2r
   L-Serine + Tetrahydrofolate ⇌ H2O + Glycine + 5-10-Methylenetetrahydrofolate  (cytosol)

479. D-threonine acetaldehyde-lyase (glycine-forming) (R08195)
   D-Threonine ⇌ Glycine + Acetaldehyde  (cytosol)

480. ijo1366_ECOLI_506_PRAGSr
   ATP + Glycine + 5-Phosphoribosylamine ⇌ ADP + Phosphate + H+ + gar  (cytosol)

481. ijo1366_ECOLI_290_ALDD2x
   H2O + NAD + Acetaldehyde → NADH + Acetate + 2 H+  (cytosol)

482. ijo1366_ECOLI_291_ALDD2y
   H2O + NADP + Acetaldehyde → NADPH + Acetate + 2 H+  (cytosol)

483. ijo1366_ECOLI_946_IMPC
   H2O + imp ⇌ fprica  (cytosol)

484. ijo1366_ECOLI_251_PMPK
   ATP + 4ampm → ADP + 2mahmp  (cytosol)

485. ijo1366_ECOLI_363_AIRC2
   ATP + hco3 + air → 5-phosphoribosyl-5-carboxyaminoimidazole + ADP + Phosphate + H+  (cytosol)

486. ijo1366_ECOLI_497_CTPS2
   H2O + ATP + L-Glutamine + UTP → ADP + Phosphate + L-Glutamate + CTP + 2 H+  (cytosol)

487. ijo1366_ECOLI_649_NTPP4
   H2O + CTP → PPi + CMP + H+  (cytosol)

488. ijo1366_ECOLI_642_DASYN140
   CTP + H+ + 1,2-ditetradecanoyl-sn-glycerol 3-phosphate → PPi + CDP-1,2-ditetradecanoylglycerol  (cytosol)

489. ijo1366_ECOLI_612_CDAPPA140
   H2O + CDP-1,2-ditetradecanoylglycerol → CMP + 2 H+ + 1,2-ditetradecanoyl-sn-glycerol 3-phosphate  (cytosol)

490. ijo1366_ECOLI_986_PAPA140
   H2O + 1,2-ditetradecanoyl-sn-glycerol 3-phosphate → 1,2-Diacyl-sn-glycerol (ditetradecanoyl, n-C14:0) + Phosphate  (cytosol)

491. ijo1366_ECOLI_48_DAGK140
   1,2-Diacyl-sn-glycerol (ditetradecanoyl, n-C14:0) + ATP → ADP + H+ + 1,2-ditetradecanoyl-sn-glycerol 3-phosphate  (cytosol)

492. ijo1366_ECOLI_611_PGSA140
   Glycerol-3-phosphate + CDP-1,2-ditetradecanoylglycerol → CMP + H+ + Phosphatidylglycerophosphate (ditetradecanoyl, n-C14:0)  (cytosol)

493. ijo1366_ECOLI_818_GLUPRT
   H2O + L-Glutamine + PRPP → PPi + L-Glutamate + 5-Phosphoribosylamine  (cytosol)

494. ijo1366_ECOLI_729_IGPDH
   eig3p → H2O + imacp  (cytosol)

495. ijo1366_ECOLI_73_ADSL2r
   25aics ⇌ fum + aicar  (cytosol)

496. Fumarate dependent DHORD (ijo1366_DHORDfum)
   fum + dhor-S → Succinate + orot  (cytosol)

497. ijo1366_ECOLI_1114_ORPT
   PPi + orot5p ⇌ PRPP + orot  (cytosol)

498. ijo1366_ECOLI_671_ADSL1r
   dcamp ⇌ AMP + fum  (cytosol)

499. ijo1366_ECOLI_1133_RPI
   ribose-5-phosphate ⇌ ru5p-D  (cytosol)

500. ijo1366_ECOLI_1138_A5PISO
   ru5p-D ⇌ ara5p  (cytosol)

501. ijo1366_ECOLI_1139_RPE
   ru5p-D ⇌ D-Xylulose5-phosphate  (cytosol)

502. ijo1366_ECOLI_1015_R5PP
   H2O + ribose-5-phosphate → Phosphate + rib-D  (cytosol)

503. ijo1366_ECOLI_779_GPDDA1
   H2O + g3pc → H+ + Glycerol-3-phosphate + chol  (cytosol)

504. ijo1366_ECOLI_602_PGSA181
   Glycerol-3-phosphate + CDP-1,2-dioctadec-11-enoylglycerol → CMP + H+ + Phosphatidylglycerophosphate (dioctadec-11-enoyl, n-C18:1)  (cytosol)

505. sn-Glycerol-3-phosphate:D-glucose 6-phosphotransferase (R00850)
   D-Glucose + Glycerol-3-phosphate ⇌ D-glucose-6-phosphate + glyc  (cytosol)

506. ijo1366_ECOLI_786_TRE6PS
   udpg + D-glucose-6-phosphate → udp + H+ + tre6p  (cytosol)

507. ijo1366_ECOLI_1026_TRE6PH
   H2O + tre6p → D-Glucose + D-glucose-6-phosphate  (cytosol)

508. sn-glycerol-3-phosphate:NADP+ 1-oxidoreductase (R00845)
   NADP + Glycerol-3-phosphate ⇌ NADPH + H+ + Glyceraldehyde3-phosphate  (cytosol)

509. Acyl-phosphate:glycerol-3-phosphate acyltransferase (C18:1) (ijo1366_APG3PAT181)
   Glycerol-3-phosphate + Octadecanoyl-phosphate (n-C18:1) → 1-octadec-11-enoyl-sn-glycerol 3-phosphate + Phosphate + H+  (cytosol)

510. Acyl-phosphate:glycerol-3-phosphate acyltransferase (C14:0) (ijo1366_APG3PAT140)
   Glycerol-3-phosphate + Tetradecanoyl-phosphate (n-C14:0) → 1-tetradecanoyl-sn-glycerol 3-phosphate + Phosphate + H+  (cytosol)

511. Acyl-phosphate:glycerol-3-phosphate acyltransferase (C16:0) (ijo1366_APG3PAT160)
   Glycerol-3-phosphate + Hexadecanoyl-phosphate (n-C16:0) → 1-hexadecanoyl-sn-glycerol 3-phosphate + Phosphate + H+  (cytosol)

512. 3'-Phosphoadenylylsulfate:choline sulfotransferase (R01027)
   3-phosphoadenylylsulfate + chol → Adenosine 3-5-bisphosphate + H+ + Choline sulfate  (cytosol)

513. ijo1366_ECOLI_424_ARGDC
   L-Arginine + H+ → CO2 + agm  (cytosol)

514. ijo1366_ECOLI_1025_TREH
   H2O + tre → 2 D-Glucose  (cytosol)

515. ijo1366_ECOLI_85_LPLIPAL2E140
   2-Acyl-sn-glycero-3-phosphoethanolamine (n-C14:0) + H2O → H+ + g3pe + ttdca  (cytosol)

516. Guanosine 3'-diphosphate 5'-triphosphate 3'-diphosphatase (ijo1366_GDPTPDP)
   H2O + gdptp → PPi + GTP  (cytosol)

517. ijo1366_ECOLI_389_ALLPI
   all6p ⇌ Allulose 6-phosphate  (cytosol)

518. Acylphosphatase (C12:0) (ijo1366_APH120)
   H2O + Dodecanoly-phosphate (n-C12:0) → Phosphate + 2 H+ + ddca  (cytosol)

519. ijo1366_ECOLI_81_2AGPEAT120
   2-Acyl-sn-glycero-3-phosphoethanolamine (n-C12:0) + ATP + ddca → PPi + AMP + Phosphatidylethanolamine (didodecanoyl, n-C12:0)  (cytosol)

520. rxn01922 (R02659)
   2dhguln ⇌ H2O + 2-Dehydro-D-glucono-1,5-lactone  (cytosol)

521. Aerobactin reductase (ijo1366_ARBTNR2)
   2 Aerobactin + Reduced FMN → 2 Fe2+ + fmn + 2 H+ + 2 Aerobactin minus Fe3  (cytosol)

522. ijo1366_ECOLI_486_FMNAT
   ATP + fmn + H+ → PPi + FAD  (cytosol)

523. ijo1366_ECOLI_794_GUI2
   galur ⇌ tagur  (cytosol)

524. ijo1366_ECOLI_394_TAGURr
   NAD + altrn ⇌ NADH + H+ + tagur  (cytosol)

525. ijo1366_ECOLI_28_GLXCL
   2 glx + H+ → CO2 + 2h3oppan  (cytosol)

526. ijo1366_ECOLI_783_GPDDA3
   H2O + g3ps → L-Serine + H+ + Glycerol-3-phosphate  (cytosol)

527. rxn03457 (R05103)
   CoA + CO2 + 3-Ketosphingosine ⇌ L-Serine + hdcoa  (cytosol)

528. L-Serine hydro-lyase (adding homocysteine) (R04942)
   L-Serine + Selenohomocysteine → H2O + Selenocystathionine  (cytosol)

529. L-Serine hydro-lyase (adding homocysteine) (R01289)
   L-Serine + Homocysteine ⇌ H2O + Cystathionine  (cytosol)

530. ijo1366_ECOLI_604_PSSA181
   L-Serine + CDP-1,2-dioctadec-11-enoylglycerol → CMP + H+ + Phosphatidylserine (dioctadec-11-enoyl, n-C18:1)  (cytosol)

531. Indan-1-ol:NADP+ 1-oxidoreductase (R03583)
   NADP + Indan-1-ol ⇌ NADPH + H+ + Indanone  (cytosol)

532. Indan-1-ol:NAD+ 1-oxidoreductase (R03582)
   NAD + Indan-1-ol ⇌ NADH + H+ + Indanone  (cytosol)

533. ijo1366_ECOLI_922_ORNDC
   H+ + orn → CO2 + Putrescine  (cytosol)

534. ijo1366_ECOLI_53_DAGK181
   1,2-Diacyl-sn-glycerol (dioctadec-11-enoyl, n-C18:1) + ATP → ADP + H+ + 1,2-dioctadec-11-enoyl-sn-glycerol 3-phosphate  (cytosol)

535. rxn03966 (R05696)
   O2 + adn ⇌ H2O2 + 5'-Dehydroadenosine  (cytosol)

536. Acylphosphatase (C18:0) (ijo1366_APH180)
   H2O + Octadecanoyl-phosphate (n-C18:0) → Phosphate + 2 H+ + ocdca  (cytosol)

537. ijo1366_ECOLI_361_DNTPPA
   H2O + ahdt → PPi + H+ + dhpmp  (cytosol)

538. ijo1366_ECOLI_697_DNMPPA
   H2O + dhpmp → Phosphate + dhnpt  (cytosol)

539. ijo1366_ECOLI_698_HPPPNDO
   O2 + dhpppn → H+ + hkndd  (cytosol)

540. NADPH:N-hydroxy-2-acetamidofluorene N-oxidoreductase (R04047)
   H2O + NADP + 2-Acetamidofluorene ⇌ NADPH + H+ + N-Hydroxy-2-acetamidofluorene  (cytosol)

541. NADH:N-hydroxy-2-acetamidofluorene N-oxidoreductase (R04046)
   H2O + NAD + 2-Acetamidofluorene ⇌ NADH + H+ + N-Hydroxy-2-acetamidofluorene  (cytosol)

542. ECOLI_747_FECRMR1
   fadh2 + 2 fecrm → FAD + 2 Fe2+ + 2 H+ + 2 fecrm-un  (cytosol)

543. ijo1366_ECOLI_863_NTP3
   H2O + GTP → Phosphate + gdp + H+  (cytosol)

544. Acylphosphatase (C14:0) (ijo1366_APH140)
   H2O + Tetradecanoyl-phosphate (n-C14:0) → Phosphate + 2 H+ + ttdca  (cytosol)

545. ijo1366_ECOLI_972_NADPPPS
   H2O + NADP → NAD + Phosphate  (cytosol)

546. ijo1366_ECOLI_594_CDAPPA120
   H2O + CDP-1,2-didodecanoylglycerol → CMP + 2 H+ + 1,2-didodecanoyl-sn-glycerol 3-phosphate  (cytosol)

547. ijo1366_ECOLI_172_PGM
   2pg ⇌ 3pg  (cytosol)

548. Cinchoninone:NADPH oxidoreductase (epimerizing) (R08561)
   NADPH + H+ + Cinchoninone ⇌ NADP + Cinchonidine  (cytosol)

549. Cinchonidinone:NADPH oxidoreductase (R08563)
   NADPH + H+ + Cinchonidinone ⇌ NADP + Cinchonidine  (cytosol)

550. ijo1366_ECOLI_885_MMCD
   H+ + mmcoa-S → CO2 + Propionyl-CoA  (cytosol)

551. lactaldehyde:NADP+ oxidoreductase (R07139)
   NADP + Lactaldehyde ⇌ NADPH + H+ + mthgxl  (cytosol)

552. ijo1366_ECOLI_889_LALDO2x
   NADH + H+ + mthgxl → NAD + lald-D  (cytosol)

553. (R)-Lactaldehyde:NAD+ oxidoreductase (glutathione-formylating) (R03082)
   NAD + GSH + lald-D ⇌ NADH + H+ + lgt-S  (cytosol)

554. ijo1366_ECOLI_953_GLYOX
   H2O + lgt-S → GSH + H+ + lac-D  (cytosol)

555. ijo1366_ECOLI_750_FALGTHLs
   GSH + Formaldehyde ⇌ Hydroxymethylglutathione  (cytosol)

556. ijo1366_ECOLI_1050_FALDH2
   NAD + Hydroxymethylglutathione ⇌ NADH + H+ + Sfglutth  (cytosol)

557. ijo1366_ECOLI_1147_SFGTHi
   H2O + Sfglutth → GSH + for + H+  (cytosol)

558. ijo1366_ECOLI_854_GRXR
   2 GSH + Glutaredoxin (oxidized) → gthox + Glutaredoxin (reduced)  (cytosol)

559. ijo1366_ECOLI_799_RNDR2b
   gdp + Glutaredoxin (reduced) → H2O + dGDP + Glutaredoxin (oxidized)  (cytosol)

560. ijo1366_ECOLI_347_RNDR1b
   ADP + Glutaredoxin (reduced) → H2O + dadp + Glutaredoxin (oxidized)  (cytosol)

561. ijo1366_ECOLI_541_NADK
   ATP + NAD → NADP + ADP + H+  (cytosol)

562. ijo1366_ECOLI_1075_LYXI
   lyx-L → xylu-L  (cytosol)

563. Ethanolamine:oxygen oxidoreductase (deaminating) (R01469)
   H2O + O2 + etha ⇌ NH3 + H2O2 + gcald  (cytosol)

564. ijo1366_ECOLI_551_PYDXNK
   ATP + pydxn → ADP + H+ + pdx5p  (cytosol)

565. ijo1366_R07770
   ATP + lipoate → PPi + lipoamp  (cytosol)

566. Acylphosphatase (C16:0) (ijo1366_APH160)
   H2O + Hexadecanoyl-phosphate (n-C16:0) → Phosphate + 2 H+ + hdca  (cytosol)

567. ijo1366_ECOLI_580_ACOAD1f
   FAD + btcoa ⇌ b2coa + fadh2  (cytosol)

568. ijo1366_ECOLI_175_SUCBZS
   2shchc → H2O + sucbz  (cytosol)

569. ijo1366_ECOLI_179_IPPMIa
   3c2hmp ⇌ H2O + 2ippm  (cytosol)

570. Phosphofructokinase (s7p) (ijo1366_PFK_3)
   ATP + s7p → ADP + H+ + s17bp  (cytosol)

571. ECOLI_21_FE3HOXR3
   rbflvrd + 2 fe3hox → 2 Fe2+ + 2 H+ + Riboflavin + 2 fe3hox-un  (cytosol)

572. ijo1366_ECOLI_557_RBFK
   ATP + Riboflavin → ADP + fmn + H+  (cytosol)

573. ijo1366_ECOLI_957_MLTG1
   H2O + malttr → D-Glucose + Maltose  (cytosol)

574. ijo1366_ECOLI_1082_AMALT4
   Maltose + Maltohexaose → D-Glucose + Maltoheptaose  (cytosol)

575. (S)-3-Hydroxy-3-methylglutaryl-CoA hydrolase (R02083)
   H2O + HMG-CoA ⇌ CoA + Meglutol  (cytosol)

576. ijo1366_ECOLI_927_PSD141
   H+ + Phosphatidylserine (ditetradec-7-enoyl, n-C14:1) → CO2 + Phosphatidylethanolamine (ditetradec-7-enoyl, n-C14:1)  (cytosol)

577. ijo1366_ECOLI_82_LPLIPAL2E120
   2-Acyl-sn-glycero-3-phosphoethanolamine (n-C12:0) + H2O → H+ + g3pe + ddca  (cytosol)

578. ijo1366_ECOLI_867_GSPMDA
   H2O + Glutathionylspermidine → GSH + Spermidine  (cytosol)

579. ijo1366_ECOLI_756_FE3DHBZR
   Ferric 2,3-dihydroxybenzoylserine → 2,3-dihydroxybenzoylserine + fe3  (cytosol)

580. ijo1366_ECOLI_745_FE3Ri
   fadh2 + 2 fe3 → FAD + 2 Fe2+ + 2 H+  (cytosol)

581. ijo1366_ECOLI_127_LPLIPAL2A120
   2-dodecanoyl-sn-glycerol 3-phosphate + H2O → 2 H+ + Glycerol-3-phosphate + ddca  (cytosol)

582. (R)-Acetoin:NAD+ oxidoreductase (R02856)
   NADP + (-)-acetoin ⇌ NADPH + H+ + DTYL  (cytosol)

583. ijo1366_ECOLI_1104_THRD
   NAD + L-Threonine → NADH + H+ + 2aobut  (cytosol)

584. ijo1366_ECOLI_262_PRASCS
   ATP + L-Aspartate + 5aizc → ADP + Phosphate + H+ + 25aics  (cytosol)

585. NADH:hydrogen-peroxide oxidoreductase (R00090)
   NADH + H2O2 + H+ → 2 H2O + NAD  (cytosol)

586. L-Tryptophan:NADP+ oxidoreductase (deaminating) (R00676)
   H2O + NADP + L-Tryptophan ⇌ NADPH + NH3 + H+ + Indolepyruvate  (cytosol)

587. ijo1366_ECOLI_109_LPLIPAL2G141
   2-Acyl-sn-glycero-3-phosphoglycerol (n-C14:1) + H2O → H+ + Glycerophosphoglycerol + Tetradecenoate (n-C14:1)  (cytosol)

588. ijo1366_ECOLI_76_DKGLCNR2y
   NADPH + H+ + 25dkglcn → NADP + 5dglcn  (cytosol)

589. ECOLI_705_DKMPPD
   H2O + O2 + 2,3-diketo-5-methylthio-1-phosphopentane → 2kmb + Phosphate + for + 2 H+  (cytosol)

590. ijo1366_ECOLI_630_NTD4
   H2O + CMP → Phosphate + cytd  (cytosol)

591. SUF [4Fe-4S] Reduction (ijo1366_S4FE4SR)
   2 H+ + fadh2 + SufBCD with two bound [2Fe-2S] clusters → FAD + SufBCD with bound [4Fe-4S] cluster  (cytosol)

592. ijo1366_ECOLI_357_ADPRDP
   H2O + adprib → AMP + 2 H+ + ribose-5-phosphate  (cytosol)

593. ijo1366_ECOLI_1018_FFSD
   H2O + suc6p → D-glucose-6-phosphate + fru  (cytosol)

594. rxn04132 (R06063)
   H2O + 5-Hydroxyisourate ⇌ CO2 + (R)-Allantoin  (cytosol)

595. Aryl-alcohol:oxygen oxidoreductase (R01491)
   O2 + Phenylcarbinol ⇌ H2O2 + Benzaldehyde  (cytosol)

596. aryl-aldehyde:oxygen oxidoreductase (R01489)
   H2O + O2 + Benzaldehyde ⇌ H2O2 + Benzoate  (cytosol)

597. ijo1366_ECOLI_908_EAR181y
   NADPH + H+ + Trans-3-cis-11-vacceoyl-[acyl-carrier protein] → NADP + Cis-octadec-11-enoyl-[acyl-carrier protein] (n-C18:1)  (cytosol)

598. Acyl-(acyl carrier protein):phosphate acyltransferase (C18:1) (ijo1366_ACPPAT181)
   Phosphate + H+ + Cis-octadec-11-enoyl-[acyl-carrier protein] (n-C18:1) → ACP + Octadecanoyl-phosphate (n-C18:1)  (cytosol)

599. Gamma-hydroxybutyrate dehydrogenase (NADH) (ijo1366_GHBDHx)
   NADH + H+ + 4-Oxobutanoate ⇌ NAD + ghb  (cytosol)

600. Purine nucleoside:orthophosphate ribosyltransferase (R08368)
   Phosphate + Nebularine ⇌ Ribose 1-phosphate + Purine  (cytosol)

601. 4-Carboxy-2-hydroxy-cis,cis-muconate-6-semialdehyde:NADP+ (R04453)
   H2O + NADP + 4-Carboxy-2-hydroxymuconate semialdehyde → NADPH + H+ + 4-Carboxy-2-hydroxy-cis,cis-muconate  (cytosol)

602. Mannose-1-phosphate guanylyltransferase (GDP) (ijo1366_MAN1PT2)
   gdp + H+ + man1p → Phosphate + GDP-mannose  (cytosol)

603. ijo1366_ECOLI_1100_NADTRHD
   NAD + NADPH → NADH + NADP  (cytosol)

604. N-(Carboxyaminomethyl)urea aminohydrolase (R05171)
   N-(Carboxyaminomethyl)urea ⇌ CO2 + N-(Aminomethyl)urea  (cytosol)

605. ijo1366_ECOLI_139_NADH9
   NADH + H+ + 2dmmq8 → 2-Demethylmenaquinol 8 + NAD  (cytosol)

606. 6-iminocyclohexa-2,4-dienone oxidoreductase (dimerizing) (R08763)
   2 1,2-Benzoquinone monoimine ⇌ 2 H+ + Isophenoxazine  (cytosol)

607. ijo1366_ECOLI_923_OMPDC
   H+ + orot5p → CO2 + ump  (cytosol)

608. ijo1366_ECOLI_827_G5SD
   NADPH + H+ + glu5p → NADP + Phosphate + glu5sa  (cytosol)

609. ijo1366_ECOLI_828_G5SADs
   glu5sa → H2O + H+ + 1pyr5c  (cytosol)

610. ijo1366_ECOLI_60_P5CR
   NADPH + 2 H+ + 1pyr5c → NADP + L-Proline  (cytosol)

611. ijo1366_ECOLI_61_P5CD
   2 H2O + NAD + 1pyr5c → NADH + L-Glutamate + H+  (cytosol)

612. ijo1366_ECOLI_661_DADA
   H2O + H+ + dad-2 → NH3 + Deoxyinosine  (cytosol)

613. ijo1366_ECOLI_520_NMNAT
   ATP + H+ + Nicotinamide ribonucleotide → NAD + PPi  (cytosol)

614. ijo1366_ECOLI_481_FRUK
   ATP + f1p → ADP + H+ + D-fructose-1,6-bisphosphate  (cytosol)

615. Cyclic pyranopterin monophosphate synthase (ijo1366_CPMPS)
   H2O + GTP → PPi + Cyclic pyranopterin monophosphate; C18239  (cytosol)

616. ijo1366_ECOLI_995_PGPP120
   H2O + Phosphatidylglycerophosphate (didodecanoyl, n-C12:0) → Phosphate + Phosphatidylglycerol (didodecanoyl, n-C12:0)  (cytosol)

617. ijo1366_ECOLI_400_ADK3
   AMP + GTP ⇌ ADP + gdp  (cytosol)

618. ijo1366_ECOLI_178_IPMD
   NAD + 3c2hmp → NADH + H+ + 3c4mop  (cytosol)

619. ijo1366_ECOLI_180_OMCDC
   H+ + 3c4mop → CO2 + 4mop  (cytosol)

620. ijo1366_ECOLI_712_TDPDRE
   dtdp4d6dg → dtdp4d6dm  (cytosol)

621. ijo1366_ECOLI_1048_UPP3S
   Hydroxymethylbilane → H2O + UroporphyrinogenIII  (cytosol)

622. ijo1366_ECOLI_39_UPPDC1
   4 H+ + UroporphyrinogenIII → 4 CO2 + cpppg3  (cytosol)

623. ijo1366_ECOLI_635_CPPPGO
   O2 + 2 H+ + cpppg3 → 2 H2O + 2 CO2 + pppg9  (cytosol)

624. 3-Methylbutanol:NADP oxidoreductase (R05686)
   NADP + Isoamyl alcohol ⇌ NADPH + H+ + 3-Methylbutanal  (cytosol)

625. ijo1366_ECOLI_555_RBK_L1
   ATP + L-Ribulose → ADP + H+ + L-ribulose-5-phosphate  (cytosol)

626. ijo1366_ECOLI_494_NDPK1
   ATP + gdp ⇌ ADP + GTP  (cytosol)

627. (R,R)-Tartrate carboxy-lyase (R01751)
   tartr-L ⇌ CO2 + glyc-R  (cytosol)

628. ijo1366_ECOLI_510_GLYCK
   ATP + glyc-R → ADP + H+ + 3pg  (cytosol)

629. ijo1366_ECOLI_444_ASAD
   NADP + Phosphate + aspsa ⇌ NADPH + H+ + 4-Phospho-L-aspartate  (cytosol)

630. ijo1366_ECOLI_436_ASPK
   ATP + L-Aspartate ⇌ ADP + 4-Phospho-L-aspartate  (cytosol)

631. ijo1366_ECOLI_1011_PSP_L
   H2O + pser-L → Phosphate + L-Serine  (cytosol)

632. 3-cis-2-trans-enoyl-CoA isomerase (ijo1366_CTECOAI6)
   Tetradecenoyl-CoA (n-C14:1CoA) ⇌ (2E)-Tetradecenoyl-CoA  (cytosol)

633. ijo1366_ECOLI_744_ACOAD6f
   FAD + tdcoa ⇌ fadh2 + (2E)-Tetradecenoyl-CoA  (cytosol)

634. ijo1366_ECOLI_468_CYTK2
   ATP + dcmp ⇌ ADP + dcdp  (cytosol)

635. ijo1366_ECOLI_390_ALLTN
   H2O + alltn → H+ + alltt  (cytosol)

636. R08504
   H2O + D-2,3-Diketo 4-deoxy-epi-inositol ⇌ 5-Deoxy glucuronic acid  (cytosol)

637. ijo1366_ECOLI_3_PPBNGS
   2 5aop → 2 H2O + H+ + ppbng  (cytosol)

638. ijo1366_ECOLI_970_SSALx
   H2O + NAD + 4-Oxobutanoate → NADH + Succinate + 2 H+  (cytosol)

639. ijo1366_ECOLI_990_PAPA180
   H2O + 1,2-dioctadecanoyl-sn-glycerol 3-phosphate → 1,2-Diacyl-sn-glycerol (dioctadecanoyl, n-C18:0) + Phosphate  (cytosol)

640. ijo1366_ECOLI_615_DHCIND
   NAD + Cis-3-(3-carboxyethenyl)-3,5-cyclohexadiene-1,2-diol → NADH + H+ + 2,3-dihydroxicinnamic acid  (cytosol)

641. Acylphosphatase (C14:1) (ijo1366_APH141)
   H2O + Tetradecanoyl-phosphate (n-C14:1) → Phosphate + 2 H+ + Tetradecenoate (n-C14:1)  (cytosol)

642. ijo1366_ECOLI_876_HPYRRy
   NADPH + H+ + hpyr → NADP + glyc-R  (cytosol)

643. ijo1366_ECOLI_1043_THIORDXi
   H2O2 + trdrd → 2 H2O + trdox  (cytosol)

644. ijo1366_ECOLI_588_OCBT
   cbp + orn ⇌ Phosphate + H+ + citr-L  (cytosol)

645. ijo1366_ECOLI_694_DHORTS
   H2O + dhor-S ⇌ H+ + cbasp  (cytosol)

646. ijo1366_ECOLI_864_NTPP2
   H2O + GTP → PPi + H+ + GMP  (cytosol)

647. ijo1366_ECOLI_850_GMPR
   NADPH + 2 H+ + GMP → NADP + imp + NH3  (cytosol)

648. ijo1366_ECOLI_439_ADSS
   GTP + L-Aspartate + imp → Phosphate + gdp + 2 H+ + dcamp  (cytosol)

649. ijo1366_ECOLI_945_IMPD
   H2O + NAD + imp → NADH + H+ + xmp  (cytosol)

650. ijo1366_ECOLI_513_GK1
   ATP + GMP ⇌ ADP + gdp  (cytosol)

651. ECOLI_26_FEOXAMR2
   2 Generic ferrioxamine-Fe-III + Reduced FMN → 2 Fe2+ + fmn + 2 H+ + 2 feoxam-un  (cytosol)

652. ijo1366_ECOLI_609_CDAPPA141
   H2O + CDP-1,2-ditetradec-7-enoylglycerol → CMP + 2 H+ + 1,2-ditetradec-7-enoyl-sn-glycerol 3-phosphate  (cytosol)

653. ijo1366_ECOLI_987_PAPA141
   H2O + 1,2-ditetradec-7-enoyl-sn-glycerol 3-phosphate → 1,2-Diacyl-sn-glycerol (ditetradec-7-enoyl, n-C14:1) + Phosphate  (cytosol)

654. rxn03277 (R04789)
   NADPH + O2 + H+ + 5-Cholestene ⇌ H2O + NADP + 5,6beta-Epoxy-5beta-cholestane  (cytosol)

655. ijo1366_ECOLI_352_AGMHE
   adphep-DD → adphep-LD  (cytosol)

656. ijo1366_ECOLI_811_GGGABADr
   H2O + NADP + Gamma-glutamyl-gamma-butyraldehyde ⇌ NADPH + 2 H+ + Gamma-glutamyl-gamma aminobutyric acid  (cytosol)

657. Fe(III)hydroxamate reductase (ijo1366_FE3HOXR1)
   fadh2 + 2 fe3hox → FAD + 2 Fe2+ + 2 H+ + 2 fe3hox-un  (cytosol)

658. ECOLI_240_KAT6
   CoA + 3otdcoa → Acetyl-CoA + ddcacoa  (cytosol)

659. ijo1366_ECOLI_625_ACONTa
   Citrate ⇌ H2O + acon-C  (cytosol)

660. 3alpha,7alpha-Dihydroxy-5beta-cholestan-26-al:NAD+ oxidoreductase (R04506)
   H2O + NAD + 3alpha,7alpha-Dihydroxy-5beta-cholestan-26-al ⇌ NADH + H+ + 3alpha,7alpha-Dihydroxy-5beta-cholestanate  (cytosol)

661. ijo1366_ECOLI_440_ASP1DC
   L-Aspartate + H+ → CO2 + ala-B  (cytosol)

662. ijo1366_ECOLI_378_PANTS
   ATP + ala-B + pant-R → PPi + AMP + H+ + pnto-R  (cytosol)

663. ijo1366_ECOLI_545_PNTK
   ATP + pnto-R → ADP + H+ + 4-phosphopantothenate  (cytosol)

664. 4,4-dimethyl-5a-cholest-7-en-3b-ol,hydrogen-donor:oxygen (R05737)
   NADPH + O2 + H+ + 4beta-Hydroxymethyl-4alpha-methyl-5alpha-cholest-7-en-3beta-ol ⇌ 2 H2O + NADP + 3beta-Hydroxy-4beta-methyl-5alpha-cholest-7-ene-4alpha-carbaldehyde  (cytosol)

665. 3beta-hydroxy-4beta-methyl-5alpha-cholest-7-ene-4alpha- (R05734)
   NADH + O2 + H+ + 3beta-Hydroxy-4beta-methyl-5alpha-cholest-7-ene-4alpha-carbaldehyde ⇌ H2O + NAD + 3beta-Hydroxy-4beta-methyl-5alpha-cholest-7-ene-4alpha-carboxylate  (cytosol)

666. ECOLI_968_ALDD19x
   H2O + NAD + pacald → NADH + 2 H+ + pac  (cytosol)

667. (R)-Mevalonate:NAD+ oxidoreductase (R02246)
   NAD + Mevalonic acid ⇌ NADH + H+ + Mevaldate  (cytosol)

668. ijo1366_ECOLI_868_GUAD
   H2O + H+ + gua → xan + NH3  (cytosol)

669. ijo1366_ECOLI_971_XAND
   H2O + NAD + xan → NADH + H+ + urate  (cytosol)

670. Uracil-5-carboxylate carboxy-lyase (R00973)
   Uracil 5-carboxylate → CO2 + ura  (cytosol)

671. ijo1366_ECOLI_273_MTAN
   H2O + 5mta → Adenine + 5mtr  (cytosol)

672. ECOLI_275_MTRK
   ATP + 5mtr → ADP + H+ + methylthioribose-1-phosphate  (cytosol)

673. Nucleoside:oxygen 5'-oxidoreductase (H2O2-forming) (R05695)
   H2O + 2 O2 + adn ⇌ 2 H2O2 + 9-Riburonosyladenine  (cytosol)

674. ijo1366_ECOLI_311_NACODA
   H2O + acg5sa → Acetate + glu5sa  (cytosol)

675. ijo1366_ECOLI_935_FACOAE161
   H2O + Hexadecenoyl-CoA (n-C16:1CoA) → CoA + H+ + Hexadecenoate (n-C16:1)  (cytosol)

676. Polyphosphate kinase (ijo1366_PPK2r)
   ATP + PPi ⇌ ADP + Triphosphate  (cytosol)

677. Triphosphate phosphohydrolase (R00138)
   H2O + Triphosphate ⇌ Phosphate + PPi  (cytosol)

678. ijo1366_ECOLI_941_HXAND
   H2O + NAD + HYXN → NADH + H+ + xan  (cytosol)

679. ijo1366_ECOLI_570_NDPK2
   ATP + udp ⇌ ADP + UTP  (cytosol)

680. ijo1366_ECOLI_774_GALUi
   UTP + H+ + Glucose-1-phosphate → PPi + udpg  (cytosol)

681. ijo1366_ECOLI_933_UDPGD
   H2O + 2 NAD + udpg → 2 NADH + 3 H+ + udpglcur  (cytosol)

682. ijo1366_ECOLI_789_UGLT
   udpg + gal1p ⇌ udpgal + Glucose-1-phosphate  (cytosol)

683. ijo1366_ECOLI_810_GLCTR3
   udpg + Glucosyl-galactosyl-glucosyl-inner core oligosaccharide lipid A → udp + H+ + Glucosyl-glucosyl-galactosyl-glucosyl-inner core oligosaccharide lipid A  (cytosol)

684. ijo1366_ECOLI_1058_GLCTR1
   udpg + Inner core oligosaccharide lipid A (E coli) → udp + H+ + Glucosyl-inner core oligosaccharide lipid A  (cytosol)

685. ijo1366_ECOLI_1036_NTPP8
   H2O + UTP → PPi + H+ + ump  (cytosol)

686. ijo1366_ECOLI_561_SHKK
   ATP + skm → ADP + H+ + skm5p  (cytosol)

687. ijo1366_ECOLI_976_NMNN
   H2O + Nicotinamide ribonucleotide → H+ + ribose-5-phosphate + Nicotinamide  (cytosol)

688. ijo1366_ECOLI_250_HMPK1
   ATP + 4ahmmp → ADP + H+ + 4ampm  (cytosol)

689. ijo1366_ECOLI_1092_MANAO
   NAD + mana ⇌ NADH + H+ + fruur  (cytosol)

690. ijo1366_ECOLI_940_HKNTDH
   H2O + 2-hydroxy-6-ketononatrienedioate → H+ + fum + op4en  (cytosol)

691. ijo1366_ECOLI_974_SSALy
   H2O + NADP + 4-Oxobutanoate → NADPH + Succinate + 2 H+  (cytosol)

692. rxn12004 (R05098)
   6-Hydroxyhexan-6-olide ⇌ 6-Oxohexanoate  (cytosol)

693. ECOLI_1093_METSOXR2
   trdrd + metsox-R-L → H2O + L-Methionine + trdox  (cytosol)

694. ijo1366_ECOLI_793_GLTPD
   NAD + galt1p ⇌ NADH + H+ + tag6p-D  (cytosol)

695. ijo1366_ECOLI_562_PFK_2
   ATP + tag6p-D → ADP + H+ + D-Tagatose 1,6-biphosphate  (cytosol)

696. ijo1366_ECOLI_815_GLCRD
   glcr → H2O + 5dh4dglc  (cytosol)

697. ECOLI_1152_TDECOAI
   Tetradecenoyl-CoA (n-C14:1CoA) → (2E)-Tetradecenoyl-CoA  (cytosol)

698. ijo1366_ECOLI_1070_LADGMDH
   H2O + L-alanine-D-glutamate-meso-2,6-diaminoheptanedioate → 26dap-M + L-alanine-D-glutamate  (cytosol)

699. ijo1366_ECOLI_80_DAPDC
   H+ + 26dap-M → CO2 + L-Lysine  (cytosol)

700. ijo1366_ECOLI_1094_METSOXR1
   trdrd + metsox-S-L → H2O + L-Methionine + trdox  (cytosol)

701. rxn01931 (R02669)
   3-Hydroxyanthranilate ⇌ CO2 + o-Aminophenol  (cytosol)

702. indole-3-acetaldehyde-oxime,NADPH:oxidoreductase (R08607)
   NADPH + O2 + H+ + 3-Indoleacetaldoxime ⇌ H2O + NADP + IAOx N-oxide  (cytosol)

703. ECOLI_211_HACD8i
   (S)-3-Hydroxyoctadecanoyl-CoA + NAD → 3oodcoa + NADH + H+  (cytosol)

704. ECOLI_207_HACD3i
   NAD + 3hocoa → NADH + H+ + 3oocoa  (cytosol)

705. ECOLI_234_KAT3
   CoA + 3oocoa → Acetyl-CoA + hxcoa  (cytosol)

706. ijo1366_ECOLI_932_UACMAMO
   H2O + 2 NAD + uacmam → 2 NADH + 3 H+ + uacmamu  (cytosol)

707. R04246
   CO2 + Ciliatine ⇌ Phosphonoalanine  (cytosol)

708. ijo1366_ECOLI_1117_PAPSR
   3-phosphoadenylylsulfate + trdrd → Adenosine 3-5-bisphosphate + 2 H+ + Sulfite + trdox  (cytosol)

709. rxn00625 (R00864)
   S + Sulfite ⇌ H+ + tsul  (cytosol)

710. ijo1366_ECOLI_41_SULRi
   3 NADPH + 5 H+ + Sulfite → 3 H2O + 3 NADP + H2S  (cytosol)

711. ijo1366_ECOLI_437_ASPCT
   L-Aspartate + cbp → Phosphate + H+ + cbasp  (cytosol)

712. ijo1366_ECOLI_349_PPAKr
   ADP + ppap ⇌ ATP + ppa  (cytosol)

713. ijo1366_ECOLI_459_ACCOAL
   ATP + CoA + ppa → ADP + Phosphate + Propionyl-CoA  (cytosol)

714. ECOLI_14_ARBTNR3
   rbflvrd + 2 arbtn → 2 Fe2+ + 2 H+ + Riboflavin + 2 Aerobactin minus Fe3  (cytosol)

715. citrate hydro-lyase (R01324)
   Citrate ⇌ icit  (cytosol)

716. L-Threonine racemase (R01467)
   L-Threonine ⇌ D-Threonine  (cytosol)

717. N-Phosphocreatine hydrolase (R01882)
   H2O + Phosphocreatine ⇌ Phosphate + Creatine  (cytosol)

718. ECOLI_22_FECRMR2
   2 fecrm + Reduced FMN → 2 Fe2+ + fmn + 2 H+ + 2 fecrm-un  (cytosol)

719. ijo1366_ECOLI_265_APRAUR
   NADPH + H+ + 5apru → NADP + 5aprbu  (cytosol)

720. ijo1366_ECOLI_264_PMDPHT
   H2O + 5aprbu → Phosphate + 4r5au  (cytosol)

721. ijo1366_ECOLI_261_RBFSa
   4r5au + db4p → 2 H2O + Phosphate + dmlz  (cytosol)

722. ijo1366_ECOLI_19_RBFSb
   2 dmlz → Riboflavin + 4r5au  (cytosol)

723. ijo1366_ECOLI_441_ASPO4
   L-Aspartate + mql7 → H+ + Menaquinol + iasp  (cytosol)

724. ijo1366_ECOLI_886_TMAOR1
   H+ + tmao + Menaquinol → H2O + tma + mql7  (cytosol)

725. NADH:trimethylamine-N-oxide oxidoreductase (R02559)
   H2O + NAD + tma ⇌ NADH + H+ + tmao  (cytosol)

726. ijo1366_ECOLI_887_NADH10
   NADH + H+ + mql7 → NAD + Menaquinol  (cytosol)